# Phenylalanine metabolism - Staphylococcus aureus USA300-ISMMS1 (MRSA)
KEGG pathway saui00360
Organism: Staphylococcus aureus USA300-ISMMS1 (MRSA) (Prokaryotes > Bacteria > Bacilli > Staphylococcus)
Derived from the reference map by orthology, which does not show that the pathway is active here.
Class: Metabolism > Amino acid metabolism

[Reactions]
* Phenylpyruvate <=> L-Phenylalanine. L-Phenylalanine + 2-Oxoglutarate <=> Phenylpyruvate + L-Glutamate (R00694, EC 2.6.1.9). Catalysed by histidinol-phosphate aminotransferase: AZ30_03765, AZ30_13990.
* D-Phenylalanine <=> Phenylpyruvate. D-Phenylalanine + 2-Oxoglutarate <=> Phenylpyruvate + D-Glutamate (R01582, EC 2.6.1.21). Catalysed by D-alanine transaminase: AZ30_08855.
